469616.30 (emmamglass/Bacterial_Pathogens_GENRE_Database): genome-scale metabolic model of Fusobacterium mortiferum ATCC 9817
File 469616.30.sbml in the GitHub repository emmamglass/Bacterial_Pathogens_GENRE_Database.

The model has 1069 reactions, 1152 metabolites and 1003 genes. Metabolites by compartment: cytosol 1114, extracellular 38.
The model file names no subsystems; reactions are grouped by the subsystem or pathway that their identifiers have in BiGG, VMH, KEGG or MetaCyc, so a group may be only a fragment of its pathway.

Subsystems (reactions, genes):
- Reactions with no subsystem: 122, 155
- Pyrimidine metabolism: 64, 71
- Purine metabolism: 64, 94
- Porphyrin and chlorophyll metabolism: 39, 47
- Exchange and demand reactions: 39, 0
- Fatty acid biosynthesis: 36, 15
- Transport: 32, 0
- Glycolysis / Gluconeogenesis: 25, 51
- Galactose metabolism: 25, 32
- Amino sugar and nucleotide sugar metabolism: 21, 21
- Aminoacyl-tRNA biosynthesis: 20, 30
- Starch and sucrose metabolism: 19, 37
- Cysteine and methionine metabolism: 19, 30
- Glycine, serine and threonine metabolism: 19, 19
- Lipopolysaccharide biosynthesis: 19, 22
- Arginine and proline metabolism: 18, 21
- Pentose and glucuronate interconversions: 17, 28
- Folate biosynthesis: 17, 16
- Nicotinate and nicotinamide metabolism: 16, 16
- Glycerophospholipid metabolism: 16, 14
- Pentose phosphate pathway: 16, 30
- Alanine, aspartate and glutamate metabolism: 14, 19
- One carbon pool by folate: 14, 10
- Pantothenate and CoA biosynthesis: 13, 14
- Valine, leucine and isoleucine degradation: 13, 7
- Valine, leucine and isoleucine biosynthesis: 13, 8
- Phenylalanine, tyrosine and tryptophan biosynthesis: 13, 19
- Methane metabolism: 12, 18
- Terpenoid backbone biosynthesis: 12, 12
- Riboflavin metabolism: 12, 16
- Fructose and mannose metabolism: 11, 31
- Selenocompound metabolism: 11, 29
- Lysine biosynthesis: 11, 24
- Drug metabolism - other enzymes: 10, 12
- Phenylalanine metabolism: 9, 21
- Aminobenzoate degradation: 9, 10
- Thiamine metabolism: 9, 10
- Glycerolipid metabolism: 9, 12
- Propanoate metabolism: 8, 14
- Nitrogen metabolism: 8, 13
- Pyruvate metabolism: 8, 11
- Peptidoglycan biosynthesis: 7, 14
- Fatty Acid Degradation: 7, 8
- Biotin metabolism: 7, 6
- Butanoate metabolism: 6, 9
- Glyoxylate and dicarboxylate metabolism: 6, 9
- Glucosinolate biosynthesis: 6, 1
- Primary bile acid biosynthesis: 6, 2
- Vitamin B6 metabolism: 5, 6
- Glutathione metabolism: 5, 3
- Cyanoamino acid metabolism: 5, 4
- Limonene and pinene degradation: 5, 2
- D-Glutamine and D-glutamate metabolism: 4, 4
- Streptomycin biosynthesis: 4, 16
- Chloroalkane and chloroalkene degradation: 4, 3
- Sphingolipid metabolism: 4, 12
- Ubiquinone and other terpenoid-quinone biosynthesis: 4, 7
- Tyrosine metabolism: 4, 4
- Inositol phosphate metabolism: 4, 2
- Benzoate degradation: 3, 5
- Styrene degradation: 3, 5
- Tryptophan metabolism: 3, 6
- fatty acid beta-oxidation II (peroxisome): 3, 4
- Lysine degradation: 3, 4
- C5-Branched dibasic acid metabolism: 3, 4
- Taurine and hypotaurine metabolism: 3, 3
- Monoterpenoid biosynthesis: 3, 1
- Carbon fixation in photosynthetic organisms: 2, 8
- Butirosin and neomycin biosynthesis: 2, 4
- Ascorbate and aldarate metabolism: 2, 11
- Sulfur metabolism: 2, 2
- beta-Alanine metabolism: 2, 2
- Citrate cycle (TCA cycle): 2, 11
- D-Alanine metabolism: 2, 4
- Phenylpropanoid biosynthesis: 2, 3
- molybdenum cofactor biosynthesis: 2, 6
- Histidine metabolism: 2, 5
- Caprolactam degradation: 2, 2
- Carbon fixation pathways in prokaryotes: 2, 2
- Penicillin and cephalosporin biosynthesis: 2, 2
- Naphthalene degradation: 2, 2
- Nitrotoluene degradation: 1, 7
- Polyketide sugar unit biosynthesis: 1, 1
- Biosynthesis of ansamycins: 1, 5
- superpathway of (Kdo)2-lipid A biosynthesis: 1, 2
- acetyl-CoA fermentation to butanoate II: 1, 1
- Carotenoid biosynthesis: 1, 1
- trehalose degradation I (low osmolarity): 1, 6
- Zeatin biosynthesis: 1, 1
- S-methyl-5'-thioadenosine degradation III: 1, 3
- N-Glycan biosynthesis: 1, 2
- Steroid hormone biosynthesis: 1, 5
- Cutin, suberine and wax biosynthesis: 1, 1
- D-Arginine and D-ornithine metabolism: 1, 1
- citrate lyase activation: 1, 2
- ribose phosphorylation: 1, 1
- Geraniol degradation: 1, 1
- Synthesis and degradation of ketone bodies: 1, 1
- Chlorocyclohexane and chlorobenzene degradation: 1, 1
- Kdo transfer to lipid IVA III (Chlamydia): 1, 4
- lactose degradation II: 1, 3
- Biosynthesis of vancomycin group antibiotics: 1, 1
- glycerol degradation V: 1, 2
- Rapoport-Luebering glycolytic shunt: 1, 1
- Fatty acid elongation: 1, 1
- Metabolism of xenobiotics by cytochrome P450: 1, 1
- Biosynthesis of unsaturated fatty acids: 1, 2
- Ether lipid metabolism: 1, 1
- superpathway of seleno-compound metabolism: 1, 1
- cyanate degradation: 1, 1
- superpathway of coenzyme A biosynthesis III (mammals): 1, 0
- lovastatin biosynthesis: 1, 0
- iron reduction and absorption: 1, 0
- hydrogen sulfide biosynthesis II (mammalian): 1, 0
- pyridoxal 5'-phosphate biosynthesis II: 1, 0
- L-phenylalanine degradation III: 1, 0
- superpathway of phospholipid biosynthesis I (bacteria): 1, 0
- oleate biosynthesis III (cyanobacteria): 1, 0
- superpathway of chorismate metabolism: 1, 0
- L-lysine biosynthesis I: 1, 0
- L-tyrosine degradation III: 1, 0
- 1,3-propanediol biosynthesis (engineered): 1, 0
- nitrite-dependent anaerobic methane oxidation: 1, 0

Biomass reaction Biomass Reaction: 0.4 Protein biosynthesis + 0.15 RNA transcription + 0.05 DNA replication + 0.05 Lipid + 0.2 Cofactor Pool + 20 H2O + 20 ATP => Biomass + 20 ADP + 20 Phosphate